Organism: Saccharomyces cerevisiae
Category: Metabolite Pathway / Metabolic

Description
The biosynthesis of cardiolipin (CL) begins in the endoplasmic reticulum. Glycerone phosphate interacts with an NADPH resulting in the release of NADP and glycerol 3-phosphate. Glycerol 3-phosphate reacts with glycerol-3-phosphate O-acyltransferase resulting in the release of 1-acyl-sn-glycerol 3-phosphate (lysophosphatidic acid or LysoPA). The resulting compound reacts with an acyl-CoA via lysophosphatidate acyltransferase, resulting in the release of a phosphatidic acid (PA or 1,2-diacyl-sn-glycerol 3-phosphate). Phosphatidic acid is transported to the mitochondrial outer membrane. Once in, it gets transported into the mitochondrial inner membrane. The phosphatidic acid reacts with cytidine triphosphate through a phosphatidate cytidyltransferase resulting in the release of a CDP-diacylglycerol (CDP-DG). The resulting compound reacts with a glycerol 3-phosphate through a CDP-diacylglycerol-glycerol-3-phosphate 3-phosphatidyltransferase resulting in the release of cytidine monophosphate and phosphatidylglycerophosphate (PGP). PGP reacts with phosphatidylglycerophosphatase GEP4 resulting in the release of phosphatidylglycerol (PG). PG reacts with a CDP-DG through a cardiolipin synthase resulting in the release of CL and cytidine monophosphate. Cardiolipin remodelling begins with the removal of an acyl chain to form 1-monolysocardiolipin (1-MLCL) via the lipase Cld1p. This is followed by the enzyme Taz1p transferring an acyl chain from a phospholipid (e.g. phosphatidylcholine) to reform cardiolipin.

Reactions and transport
1. Hydrogen Ion + Glycerone phosphate + NADPH => NADP + Glycerol 3-phosphate
2. (2E)-Hexadecenoyl-CoA + Glycerol 3-phosphate => Coenzyme A + 1-palmitoylglycerol 3-phosphate; enzyme: Glycerol-3-phosphate O-acyltransferase (GPT2, SCT1)
3. Palmityl-CoA + 1-palmitoylglycerol 3-phosphate => Coenzyme A + PA(14:1(9Z)/14:1(11Z)); enzyme: oleoyl-CoA: lysophosphatidate acyltransferase (LOA1, ALE1, TGL4, SLC1, TGL5)
4. Transport: PA(14:1(9Z)/14:1(11Z)) [Endoplasmic Reticulum] => PA(14:1(9Z)/14:1(11Z)) [Mitochondrial Outer Membrane]; transporter: ERMES COMPLEX (MMM1, MDM12, MDM10, MDM34)
5. Transport: PA(14:1(9Z)/14:1(11Z)) [Mitochondrial Outer Membrane] => PA(14:1(9Z)/14:1(11Z)) [Inner Membrane]; transporter: Ups1/Mdm35p heterodimer (UPS1, MDM35)
6. Cytidine triphosphate + Hydrogen Ion + PA(14:1(9Z)/14:1(11Z)) => CDP-DG(14:1(9Z)/14:1(11Z)) + Pyrophosphate; enzyme: Phosphatidate cytidylyltransferase (CDS1, TAM41); EC 2.7.7.41
7. CDP-DG(14:1(9Z)/14:1(11Z)) + Glycerol 3-phosphate => Cytidine monophosphate + PGP(16:0/16:0) + Hydrogen Ion; enzyme: CDP-diacylglycerol--glycerol-3-phosphate 3-phosphatidyltransferase (PGS1); EC 2.7.8.5
8. Water + PGP(16:0/16:0) => PG(16:0/16:0) + Phosphate; enzyme: Phosphatidylglycerophosphatase GEP4, mitochondrial (GEP4); EC 3.1.3.27
9. PG(16:0/16:0) + CDP-DG(16:1(11Z)/26:1(11Z)) => Cytidine monophosphate + CL(14:1(9Z)/14:1(11Z)/16:1(11Z)/26:1(11Z)) + Hydrogen Ion; enzyme: Cardiolipin synthase (CMP-forming) (CRD1); EC 2.7.8.41
10. CL(14:1(9Z)/14:1(11Z)/16:1(11Z)/26:1(11Z)) => CL(14:1(9Z)/14:1(11Z)/16:1(11Z)/26:1(11Z)) (the change is not specified)
11. CL(14:1(9Z)/14:1(11Z)/16:1(11Z)/26:1(11Z)) => 1-MLCL(0:0/16:0/16:0/16:0); enzyme: lipase Cldp1 (CENPK1137D_3078)
12. 1-MLCL(0:0/16:0/16:0/16:0) => 2-MLCL(16:0/16:0/16:0/0:0)
13. 2-MLCL(16:0/16:0/16:0/0:0) => 2-MLCL(16:0/16:0/16:0/0:0) (the change is not specified)
14. 2-MLCL(16:0/16:0/16:0/0:0) => CL(14:1(9Z)/14:1(11Z)/16:1(11Z)/26:1(11Z)); enzyme: transacylase Taz1p (CENPK1137D_1833)

Proteins
Glycerol-3-phosphate O-acyltransferase 2 (GPT2, P36148); Glycerol-3-phosphate O-acyltransferase 1 (SCT1, P32784); acyl-CoA:lyso-phospholipid acyltransferase (ALE1, Q08548); Probable 1-acyl-sn-glycerol-3-phosphate acyltransferase (SLC1, P33333); Lipase 4 (TGL4, P36165); Lysophosphatidic acid:oleoyl-CoA acyltransferase 1 (LOA1, Q06508); Lipase 5 (TGL5, Q12043); CDP-diacylglycerol--glycerol-3-phosphate 3-phosphatidyltransferase (PGS1, P25578); Phosphatidate cytidylyltransferase, mitochondrial (TAM41, P53230); Phosphatidylglycerophosphatase GEP4, mitochondrial (GEP4, P38812); Protein UPS1, mitochondrial (UPS1, Q05776); Mitochondrial distribution and morphology protein 34 (MDM34, P53083); Phosphatidate cytidylyltransferase (CDS1, P38221); Mitochondrial distribution and morphology protein 35 (MDM35, O60200); Maintenance of mitochondrial morphology protein 1 (MMM1, P41800); Mitochondrial distribution and morphology protein 10 (MDM10, P18409); Mitochondrial distribution and morphology protein 12 (MDM12, Q92328); Cardiolipin synthase (CMP-forming) (CRD1, Q07560); lipase Cldp1 (CENPK1137D_3078, N1P9W4); transacylase Taz1p (CENPK1137D_1833, N1NWI7)

Metabolites
(2E)-Hexadecenoyl-CoA; 1-MLCL(0:0/16:0/16:0/16:0); 1-palmitoylglycerol 3-phosphate; 2-MLCL(16:0/16:0/16:0/0:0); CDP-DG(14:1(9Z)/14:1(11Z)); CDP-DG(16:1(11Z)/26:1(11Z)); CL(14:1(9Z)/14:1(11Z)/16:1(11Z)/26:1(11Z)); Coenzyme A; Cytidine monophosphate; Cytidine triphosphate; Glycerol 3-phosphate; Glycerone phosphate; Hydrogen Ion; NADP; NADPH; PA(14:1(9Z)/14:1(11Z)); PG(16:0/16:0); PGP(16:0/16:0); Palmityl-CoA; Phosphate; Pyrophosphate; Water

References
PMID 8196651, PMID 7961476, PMID 15210723, PMID 7476212, PMID 8789261, PMID 9169874, PMID 11544256, PMID 8196765, PMID 24374639, PMID 7608137, PMID 1332308, PMID 8972579, PMID 8203164

Pathway: Cardiolipin Biosynthesis CL(14:1(9Z)/14:1(11Z)/16:1(11Z)/26:1(11Z)) (SMP0009583, PW010441)